Lactobacillus rhamnosus strain Lrh22 (Tjmoutinho/Lactobacillus), a genome-scale metabolic model of Lacticaseibacillus rhamnosus: subsystems with one or two reactions
The model file names no subsystems; reactions are grouped by the subsystem or pathway that their identifiers have in BiGG, VMH, KEGG or MetaCyc, so a group may be only a fragment of its pathway.

Limonene and pinene degradation
1. trans-2-Methyl-5-isopropylhexa-2,5-dienal dehydrogenase, EC 1.2.1.-
   H2O + NAD + trans-2-Methyl-5-isopropylhexa-2,5-dienal <-> NADH + 2 H+ + trans-2-Methyl-5-isopropylhexa-2,5-dienoic acid  (cytosol)
   Genes: 47715_._144_._peg_._178
2. cis-2-Methyl-5-isopropylhexa-2,5-dienal dehydrogenase, EC 1.2.1.-
   H2O + NAD + cis-2-Methyl-5-isopropylhexa-2,5-dienal <-> NADH + 2 H+ + cis-2-Methyl-5-isopropylhexa-2,5-dienoic acid  (cytosol)
   Genes: 47715_._144_._peg_._178

S-adenosyl-L-methionine cycle I
1. S-ribosylhomocysteine lyase, EC 4.4.1.21
   S-Ribosylhomocysteine -> Homocysteine + 4-5-dihydroxy-2-3-pentanedione  (cytosol)
   Genes: 47715_._144_._peg_._2442

superpathway of purines degradation in plants
1. Guanosine aminohydrolase, EC 3.5.4.15
   H2O + H+ + Guanosine <-> NH3 + Xanthosine  (cytosol)
   Genes: 47715_._144_._peg_._1708

glycerol-3-phosphate to cytochrome bo oxidase electron transfer
1. sn-glycerol 3-phosphate:ubiquinone-8 oxidoreductase, EC 1.1.5.3, 1.1.99.5
   Glycerol-3-phosphate + Ubiquinone-8 -> Glycerone-phosphate + Ubiquinol-8  (cytosol)
   Genes: 47715_._144_._peg_._1520
2. anaerobic glycerol-3-phosphate dehydrogenase, EC 1.1.5.3, 1.1.99.5
   Glycerol-3-phosphate + 2-Demethylmenaquinone 8 -> Glycerone-phosphate + 2-Demethylmenaquinol 8  (cytosol)
   Genes: 47715_._144_._peg_._1520

superpathway of (Kdo)2-lipid A biosynthesis
1. D-arabinose-5-phosphate aldose-ketose-isomerase, EC 5.3.1.13
   D-Arabinose5-phosphate <-> D-Ribulose5-phosphate  (cytosol)
   Genes: 47715_._144_._peg_._2781

(aminomethyl)phosphonate degradation
1. diphosphate phosphohydrolase, EC 3.6.1.1
   H2O + PPi -> 2 Phosphate + H+  (cytosol)
   Genes: 47715_._144_._peg_._1719

beta-Alanine metabolism
1. N-Acetyl-beta-alanine amidohydrolase, EC 3.5.1.21
   H2O + N-Acetyl-beta-alanine <-> Acetate + beta-Alanine  (cytosol)
   Genes: 47715_._144_._peg_._1131 or 47715_._144_._peg_._2471
2. beta-alanyl-CoA ammonia-lyase (acryloyl-CoA-forming), EC 4.3.1.6
   beta-Alanyl-CoA <-> NH3 + Acrylyl-CoA  (cytosol)
   Genes: 47715_._144_._peg_._1297

Phosphonate and phosphinate metabolism
1. CTP:ethanolamine-phosphate cytidylyltransferase, EC 2.7.7.14
   CTP + Ciliatine <-> PPi + H+ + CMPciliatine  (cytosol)
   Genes: 47715_._144_._peg_._2962

2-deoxy-D-glucose 6-phosphate degradation
1. 2-deoxy-D-gluconate 3-dehydrogenase, EC 1.1.1.125
   NAD + 2-Deoxy-D-gluconate <-> NADH + H+ + 3-Dehydro-2-deoxy-D-gluconate  (cytosol)
   Genes: 47715_._144_._peg_._2782

pyruvate fermentation to opines
1. N-(D-1-carboxyethyl)-beta-alanine:NAD+ oxidoreductase (beta-alanine-forming), EC 1.5.1.26
   H2O + NAD + beta-Alanopine <-> NADH + Pyruvate + H+ + beta-Alanine  (cytosol)
   Genes: 47715_._144_._peg_._1746

Fatty Acid Degradation
1. Acetyl-CoA:acetyl-CoA C-acetyltransferase, EC 2.3.1.9
   2 Acetyl-CoA <-> CoA + Acetoacetyl-CoA  (cytosol)
   Genes: 47715_._144_._peg_._2793 or 47715_._144_._peg_._2793
2. primary_alcohol:NAD+ oxidoreductase, EC 1.1.1.1, 1.1.1.71
   NAD + 1-Alcohol <-> NADH + H+ + RCHO  (cytosol)
   Genes: 47715_._144_._peg_._2449 or 47715_._144_._peg_._2589

Steroid biosynthesis
1. rxn07312, EC 2.1.1.41
   S-Adenosyl-L-methionine + Cycloartenol <-> S-Adenosyl-homocysteine + H+ + 24-Methylenecycloartanol  (cytosol)
   Genes: 47715_._144_._peg_._1747
2. S-Adenosyl-L-methionine:zymosterol C-methyltransferase, EC 2.1.1.41
   S-Adenosyl-L-methionine + Zymosterol <-> S-Adenosyl-homocysteine + H+ + Fecosterol  (cytosol)
   Genes: 47715_._144_._peg_._1747

fructan biosynthesis
1. sucrose:sucrose 1'-beta-D-fructosyltransferase, EC 2.4.1.99
   2 Sucrose <-> D-Glucose + 1F-beta-D-Fructosylsucrose  (cytosol)
   Genes: 47715_._144_._peg_._1245 or 47715_._144_._peg_._2473

glycerol degradation I
1. glycerol transport in/out via diffusion reversible
   Glycerol [cytosol] <-> Glycerol [extracellular]
   Genes: 47715_._144_._peg_._1521 or 47715_._144_._peg_._2863

citrate lyase activation
1. ATP:3'-dephospho-CoA 5-triphosphoribosyltransferase, EC 2.4.2.52, 2.7.8.25
   ATP + Dephospho-CoA <-> Adenine + 2'-(5''-triphosphoribosyl)-3'-dephospho-CoA  (cytosol)
   Genes: 47715_._144_._peg_._2092

Clavulanic acid biosynthesis
1. rxn03762, EC 2.5.1.66
   L-Arginine + Glyceraldehyde3-phosphate <-> Phosphate + H+ + L-N2-(2-Carboxyethyl)arginine  (cytosol)
   Genes: 47715_._144_._peg_._1662

Aminobenzoate degradation
1. Acylamide aminohydrolase, EC 3.5.1.4
   H2O + Benzamide -> NH3 + Benzoate  (cytosol)
   Genes: 47715_._144_._peg_._305

Synthesis and degradation of ketone bodies
1. acetyl-CoA:acetoacetyl-CoA C-acetyltransferase (thioester-hydrolysing, carboxymethyl-forming), EC 2.3.3.10, 4.1.3.5
   H2O + Acetyl-CoA + Acetoacetyl-CoA -> CoA + H+ + HMG-CoA  (cytosol)
   Genes: 47715_._144_._peg_._2795

Arachidonic acid metabolism
1. Glutathione: 15-HPETE oxidoreductase, EC 1.11.1.9
   2 GSH + 15(S)-HPETE <-> H2O + Oxidized glutathione + 15(S)-HETE  (cytosol)
   Genes: 47715_._144_._peg_._410
2. Glutathione: 5-HPETE oxidoreductase, EC 1.11.1.9
   2 GSH + 5(S)-HPETE <-> H2O + Oxidized glutathione + 5-HETE  (cytosol)
   Genes: 47715_._144_._peg_._410

Ether lipid metabolism
1. rxn07261, EC 2.7.8.1
   CMP + 2 H+ + Plasmenylethanolamine <-> CDPethanolamine + 1-Alkenyl-2-acylglycerol  (cytosol)
   Genes: 47715_._144_._peg_._1875
2. CDPethanolamine:1-alkyl-2-acylglycerol ethanolaminephosphotransferase, EC 2.7.8.1
   CDPethanolamine + 1-Alkyl-2-acylglycerol <-> CMP + 2 H+ + 1-Alkyl-2-acylglycerophosphoethanolamine  (cytosol)
   Genes: 47715_._144_._peg_._1875

Lipoic acid metabolism
1. ATP:lipoate adenylyltransferase, EC 2.7.7.63
   ATP + Lipoate <-> PPi + Lipoyl-AMP  (cytosol)
   Genes: 47715_._144_._peg_._1937

succinoglycan biosynthesis
1. UDP galactose:undecaprenyl-phosphate galactose phosphotransferase, EC 2.7.8.6
   UDP-galactose + Undecaprenylphosphate <-> UMP + alpha-D-Galactosyl-diphosphoundecaprenol  (cytosol)
   Genes: 47715_._144_._peg_._736 or 47715_._144_._peg_._779

Selenocompound metabolism
1. selenophosphate:L-seryl-tRNASec selenium transferase, EC 2.9.1.1
   H+ + Selenophosphate + L-Seryl-tRNA(Sec) <-> Phosphate + L-Selenocysteinyl-tRNA(Sec)  (cytosol)
   Genes: 47715_._144_._peg_._2208 or 47715_._144_._peg_._510

Polycyclic aromatic hydrocarbon degradation
1. rxn03921, EC 1.2.1.-
   H2O + NAD + 1-Hydroxy-2-naphthaldehyde <-> NADH + 2 H+ + 1-Hydroxy-2-naphthoate  (cytosol)
   Genes: 47715_._144_._peg_._178
2. 2-formylbenzoate:NAD+ oxidoreductase, EC 1.2.1.78
   H2O + NAD + o-Formylbenzoic acid <-> NADH + 2 H+ + Phthalate  (cytosol)
   Genes: 47715_._144_._peg_._178

Lysine degradation
1. 6-Amino-2-oxohexanoate cyclation
   2-Oxo-6-aminocaproate -> H2O + H+ + delta1-Piperideine-2-carboxylate  (cytosol)
2. N2-(D-1-carboxylethyl)-L-lysine:NADP+ oxidoreductase (L-lysine-forming), EC 1.5.1.16
   H2O + NADP + Lysopine <-> NADPH + Pyruvate + L-Lysine + H+  (cytosol)
   Genes: 47715_._144_._peg_._2470

Flavone and flavonol biosynthesis
1. S-Adenosyl-L-methionine:5,7,4'-trihydroxyflavone 4'-O-methyltransferase, EC 2.1.1.75
   S-Adenosyl-L-methionine + Apigenin <-> S-Adenosyl-homocysteine + H+ + Acacetin  (cytosol)
   Genes: 47715_._144_._peg_._845

rubber biosynthesis
1. Farnesyl diphosphate:Isopentenyl diphosphate farnesyl cistransferase, EC 2.5.1.-
   Isopentenyldiphosphate + Farnesyldiphosphate -> PPi + H+ + trans,trans,cis-Geranylgeranyl diphosphate  (cytosol)
   Genes: 47715_._144_._peg_._2692

Nitrogen metabolism
1. nitrite:NADP+ oxidoreductase, EC 1.7.1.2, 1.7.1.3
   H2O + NADP + Nitrite <-> NADPH + H+ + Nitrate  (cytosol)
   Genes: 47715_._144_._peg_._427

sophoraflavanone G biosynthesis
1. dimethylallyl-diphosphate:leachianone-G 2''-dimethylallyltransferase, EC 2.5.1.71
   DMAPP + Leachianone G <-> PPi + H+ + Sophoraflavanone G  (cytosol)
   Genes: 47715_._144_._peg_._2188

glycerol degradation V
1. Phosphoenolpyruvate:glycerone phosphotransferase, EC 2.7.1.121
   Phosphoenolpyruvate + Glycerone <-> Pyruvate + Glycerone-phosphate  (cytosol)
   Genes: 47715_._144_._peg_._1002 or 47715_._144_._peg_._1002 or 47715_._144_._peg_._1001 or 47715_._144_._peg_._1000

heterolactic fermentation
1. rxn11040, EC 1.1.1.343, 1.1.1.44
   NAD + 6-Phospho-D-gluconate <-> NADH + CO2 + D-Ribulose5-phosphate  (cytosol)
   Genes: 47715_._144_._peg_._22 or 47715_._144_._peg_._2968

ATP biosynthesis
1. F(1)-ATPase, EC 3.6.3.14, 7.1.2.2
   ADP [cytosol] + Phosphate [cytosol] + 4 H+ [extracellular] <-> H2O [cytosol] + ATP [cytosol] + 3 H+ [cytosol]
   Genes: 47715_._144_._peg_._2083 and 47715_._144_._peg_._2084 and 47715_._144_._peg_._2086 and 47715_._144_._peg_._2087 and 47715_._144_._peg_._2088

D-Alanine metabolism
1. alanine racemase, EC 5.1.1.1
   L-Alanine <-> D-Alanine  (cytosol)
   Genes: 47715_._144_._peg_._1672 or 47715_._144_._peg_._41
2. D-AlanineD-Alanine ligase (ADP-forming), EC 6.3.2.4
   ATP + 2 D-Alanine -> ADP + Phosphate + H+ + Ala-Ala  (cytosol)

Lipopolysaccharide biosynthesis
1. CTP:3-deoxy-D-manno-octulosonate cytidylyltransferase, EC 2.7.7.38
   CTP + KDO -> PPi + H+ + CMP-KDO  (cytosol)
   Genes: 47715_._144_._peg_._2693

superpathway of methylglyoxal degradation
1. D-lactate dehydrogenase, EC 1.1.-.-, 1.1.2.4, 1.1.5.-
   D-Lactate + Ubiquinone-8 -> Pyruvate + Ubiquinol-8  (cytosol)
   Genes: 47715_._144_._peg_._125 or 47715_._144_._peg_._2494 or 47715_._144_._peg_._903

aerobic respiration I (cytochrome c)
1. dihydronicotinamide adenine dinucleotide-coenzyme Q reductase, EC 1.6.5.2, 1.6.5.3, 1.6.5.9
   NADH + H+ + Ubiquinone-8 -> NAD + Ubiquinol-8  (cytosol)
   Genes: 47715_._144_._peg_._1658

dibenzothiophene desulfurization
1. 2'-hydroxybiphenyl-2-sulfinate sulfohydrolase, EC 3.13.1.3
   H2O + 2'-Hydroxybiphenyl-2-sulfinate <-> Sulfite + 2-Biphenylol  (cytosol)
   Genes: 47715_._144_._peg_._1066 or 47715_._144_._peg_._2586 or 47715_._144_._peg_._514

lactose degradation II
1. 3-Ketolactose galactohydrolase, EC 3.2.1.23
   H2O + 3-Ketolactose <-> beta-D-Glucose + 3-Keto-beta-D-galactose  (cytosol)
   Genes: 47715_._144_._peg_._1130

Carotenoid biosynthesis
1. violaxanthin-neoxanthin isomerase (epoxide-opening), EC 5.3.99.9
   Violaxanthin <-> Neoxanthin  (cytosol)
   Genes: 47715_._144_._peg_._1392 or 47715_._144_._peg_._879
2. violaxanthin-neoxanthin isomerase (epoxide-opening), EC 5.3.99.9
   9'-cis-Neoxanthin <-> 9-cis-Violaxanthin  (cytosol)
   Genes: 47715_._144_._peg_._1392 or 47715_._144_._peg_._879

Cyanoamino acid metabolism
1. (Z)-phenylacetaldehyde-oxime hydro-lyase, EC 4.99.1.7
   (Z)-Phenylacetaldehyde oxime <-> H2O + Benzyl cyanide  (cytosol)
   Genes: 47715_._144_._peg_._1672

ophiobolin F biosynthesis
1. geranylgeranyl-diphosphate:isopentenyl-diphosphate transtransferase, EC 2.5.1.81
   Isopentenyldiphosphate + Geranylgeranyl diphosphate -> PPi + H+ + pendp  (cytosol)
   Genes: (47715_._144_._peg_._1344 or 47715_._144_._peg_._910) or 47715_._144_._peg_._1343

Metabolism of xenobiotics by cytochrome P450
1. Trichloroethanol:NAD+ oxidoreductase, EC 1.1.1.1
   NADH + H+ + Chloral hydrate <-> H2O + NAD + Trichloroethanol  (cytosol)
   Genes: 47715_._144_._peg_._2449 or 47715_._144_._peg_._2589

Glycosphingolipid biosynthesis - ganglio series
1. CMP-N-acetylneuraminate:alpha-N-acetylneuraminyl-2,3-beta-D-galactoside alpha-2,8-N-acetylneuraminyltransferase, EC 2.4.99.8
   CMP-N-acetylneuraminate + GM3 <-> CMP + H+ + GD3  (cytosol)
   Genes: 47715_._144_._peg_._2167
2. D-Galactosyl-N-acetyl-D-galactosaminyl-(N-acetylneuraminyl)-D- galactosyl-D-glucosylceramide galactohydrolase, EC 3.2.1.23
   H2O + GM1 <-> Galactose + GM2  (cytosol)
   Genes: 47715_._144_._peg_._1130

Benzoate degradation
1. 4-Carboxymuconolactone carboxy-lyase, EC 4.1.1.44
   H+ + 4-Carboxymuconolactone -> CO2 + 3-oxoadipate-enol-lactone  (cytosol)
   Genes: 47715_._144_._peg_._1814 or 47715_._144_._peg_._1815
2. 4-hydroxybenzoate,NADH:oxygen oxidoreductase (1-hydroxylating, decarboxylating), EC 1.14.13.64
   H2O + NAD + CO2 + Quinol -> NADH + O2 + 2 H+ + 4-Hydroxybenzoate  (cytosol)

long-chain fatty acid activation
1. acyl-coenzyme A ligase, EC 6.2.1.3
   ATP + CoA + ocdca -> PPi + AMP + H+ + strcoa  (cytosol)
   Genes: 47715_._144_._peg_._2032
2. acyl-coenzyme A ligase, EC 6.2.1.3
   ATP + CoA + Myristic acid -> PPi + AMP + H+ + Myristoyl-CoA  (cytosol)
   Genes: 47715_._144_._peg_._2032

vicianin bioactivation
1. rxn02604, EC 3.2.1.119
   Mandelonitrile + Vicianose <-> H2O + (R)-Vicianin  (cytosol)
   Genes: 47715_._144_._peg_._1051 or 47715_._144_._peg_._1839

L-lysine biosynthesis V
1. rxn04658, EC 1.2.1.-
   NADPH + H+ + N2-Acetyl-L-aminoadipyl-delta-phosphate -> NADP + Phosphate + N2-Acetyl-L-aminoadipate semialdehyde  (cytosol)
   Genes: 47715_._144_._peg_._178

superpathway of cytosolic glycolysis (plants), pyruvate dehydrogenase and TCA cycle
1. 2-Oxoglutarate dehydrogenase complex, EC 1.2.1.M9, 1.2.4.2, 1.8.1.4
   NAD + CoA + 2-Oxoglutarate <-> NADH + CO2 + Succinyl-CoA  (cytosol)
   Genes: 47715_._144_._peg_._988

Drug metabolism - other enzymes
1. 5-fluorouridine monophosphate:diphosphate phospho-alpha-D-ribosyl-transferase, EC 2.4.2.10
   PRPP + 5-FU <-> PPi + 5-Fluorouridine monophosphate  (cytosol)
   Genes: 47715_._144_._peg_._2277 or 47715_._144_._peg_._2824
2. 5'-deoxy-5-fluorocytidine aminohydrolase, EC 3.5.4.5
   H2O + H+ + 5'-Deoxy-5-fluorocytidine <-> NH3 + Doxifluridine  (cytosol)
   Genes: 47715_._144_._peg_._2170

Styrene degradation
1. AMID5, EC 3.5.1.4
   H2O + Acrylamide -> NH3 + Acrylate  (cytosol)
   Genes: 47715_._144_._peg_._305

C5-Branched dibasic acid metabolism
1. methyloxaloacetate carboxy-lyase (2-oxobutanoate-forming), EC 4.1.1.3
   CO2 + 2-Oxobutyrate <-> H+ + Methyloxaloacetate  (cytosol)
   Genes: 47715_._144_._peg_._1917

Tyrosine metabolism
1. 4-Hydroxyphenylpyruvate:oxygen oxidoreductase (decarboxylating), EC 1.2.3.13
   O2 + 2 p-hydroxyphenylpyruvate <-> 2 CO2 + 2 4-Hydroxyphenylacetate  (cytosol)
   Genes: 47715_._144_._peg_._2797 or 47715_._144_._peg_._886
2. 3,4-Dihydroxyphenylethyleneglycol:NAD+ oxidoreductase, EC 1.1.1.1
   NAD + 3,4-Dihydroxyphenylethyleneglycol <-> NADH + H+ + 3,4-Dihydroxymandelaldehyde  (cytosol)
   Genes: 47715_._144_._peg_._2449 or 47715_._144_._peg_._2589

sedoheptulose bisphosphate bypass
1. ATP:Sedoheptulose 7-phosphate 1-phosphotransferase, EC 2.7.1.11
   ATP + Sedoheptulose7-phosphate <-> ADP + H+ + Sedoheptulose 1,7-bisphosphate  (cytosol)
   Genes: 47715_._144_._peg_._1770 or 47715_._144_._peg_._1806

pentose phosphate pathway (oxidative branch) I
1. D-glucose-6-phosphate:NADP+ 1-oxidoreductase, EC 1.1.1.363, 1.1.1.49
   NADP + D-glucose-6-phosphate <-> NADPH + H+ + 6-phospho-D-glucono-1-5-lactone  (cytosol)
   Genes: 47715_._144_._peg_._2451

2'-deoxymugineic acid phytosiderophore biosynthesis
1. S-adenosyl-L-methionine:S-adenosyl-L-methionine 3-amino-3-carboxypropyltransferase, EC 2.5.1.43
   3 S-Adenosyl-L-methionine <-> 4 H+ + 3 5-Methylthioadenosine + Nicotianamine  (cytosol)
   Genes: 47715_._144_._peg_._959 or 47715_._144_._peg_._960

superpathway of pentose and pentitol degradation
1. D-Arabinonate hydro-lyase, EC 4.2.1.5
   D-Arabinonate <-> H2O + 2-Dehydro-3-deoxy-D-xylonate  (cytosol)
   Genes: 47715_._144_._peg_._1005

superpathway of chorismate metabolism
1. 1,4-dihydroxy-2-naphthoate octaprenyltransferase, EC 2.5.1.74
   1-4-Dihydroxy-2-naphthoate + Farnesylfarnesylgeraniol -> CO2 + PPi + 2-Demethylmenaquinol 8  (cytosol)
2. S-adenosylmethione:2-demthylmenaquinole methyltransferase (menaquinone 8), EC 2.1.1.163
   S-Adenosyl-L-methionine + 2-Demethylmenaquinol 8 -> S-Adenosyl-homocysteine + H+ + Menaquinol 8  (cytosol)

glycine betaine biosynthesis IV (from glycine)
1. S-adenosyl-L-methionine:N,N-dimethylglycine N-methyltransferase, EC 2.1.1.-, 2.1.1.157, 2.1.1.161
   S-Adenosyl-homocysteine + H+ + BET -> S-Adenosyl-L-methionine + Dimethylglycine  (cytosol)
2. S-adenosyl-L-methionine:sarcosine N-methyltransferase, EC 2.1.1.-, 2.1.1.156, 2.1.1.157
   S-Adenosyl-homocysteine + H+ + Dimethylglycine -> S-Adenosyl-L-methionine + Sarcosine  (cytosol)

L-leucine degradation I
1. 4-methyl-2-oxopentanoate:NAD+ oxidoreductase (CoA-mehtylpropanoylating), EC 1.2.1.25
   NAD + CoA + 4MOP -> NADH + CO2 + Isovaleryl-CoA  (cytosol)

enterobacterial common antigen biosynthesis
1. UDP-N-acetyl-D-glucosamine:undecaprenyl-phosphate N-acetyl-D-glucosamine phosphotransferase, EC 2.7.8.33
   UDP-N-acetylglucosamine + Undecaprenylphosphate -> UMP + Undecaprenyl diphospho N-acetyl-glucosamine  (cytosol)

poly(ribitol phosphate) wall teichoic acid biosynthesis I (B. subtilis)
1. UDP-N-acetyl-D-mannosamine:N-acetyl-beta-D-glucosaminyldiphosphoundecaprenol beta-1,4-N-acetylmannosaminyltransferase, EC 2.4.1.187
   UDP-N-acetyl-D-mannosamine + Undecaprenyl diphospho N-acetyl-glucosamine -> UDP + N-Acetyl-beta-D-mannosaminyl-1,4-N-acetyl-D- glucosaminyldiphosphoundecaprenol  (cytosol)

L-isoleucine degradation I
1. (S)-3-methyl-2-oxopentanoate:NAD+ 2-oxidoreductase (CoA-methylbutanoylating), EC 1.2.1.-, 1.2.1.25
   NAD + CoA + 3MOP -> NADH + CO2 + 2-Methylbutyryl-CoA  (cytosol)